One subsystem of model_Tgondii_sampler (BioSystemsUM/merlinv4_paper), a genome-scale metabolic model of Toxoplasma gondii ME49: 12 reactions and 16 genes.

1. (S)-Malate + NAD+ <=> Oxaloacetate + NADH + H+, EC 1.1.1.37, 1.1.1.299
   NAD+ + (S)-Malate ⇌ H+ + NADH + Oxaloacetate  (inside)
   Genes: LDH2 or MDH or LDH1

2. ATP + Oxaloacetate <=> ADP + Phosphoenolpyruvate + CO2, EC 4.1.1.49
   ATP + Oxaloacetate ⇌ Phosphoenolpyruvate + ADP + CO2  (inside)
   Genes: TGME49_289930 or TGME49_289650

3. ATP + Pyruvate + HCO3- <=> ADP + Orthophosphate + Oxaloacetate, EC 6.4.1.1
   ATP + Pyruvate + HCO3- ⇌ ADP + Orthophosphate + Oxaloacetate  (inside)
   Genes: TGME49_284190

4. ATP + Citrate + CoA <=> ADP + Orthophosphate + Acetyl-CoA + Oxaloacetate, EC 2.3.3.8
   ATP + Citrate + CoA ⇌ ADP + Orthophosphate + Oxaloacetate + Acetyl-CoA  (inside)
   Genes: TGME49_223840

5. Isocitrate + NADP+ <=> Oxalosuccinate + NADPH + H+, EC 1.1.1.42
   NADP+ + Isocitrate ⇌ H+ + Oxalosuccinate + NADPH  (inside)
   Genes: TGME49_313140 or TGME49_266760

6. Oxalosuccinate <=> 2-Oxoglutarate + CO2, EC 1.1.1.42
   Oxalosuccinate ⇌ 2-Oxoglutarate + CO2  (inside)
   Genes: TGME49_266760 or TGME49_313140

7. 2-Oxoglutarate + Thiamin diphosphate <=> 3-Carboxy-1-hydroxypropyl-ThPP + CO2, EC 1.2.4.2
   Thiamin diphosphate + 2-Oxoglutarate ⇌ 3-Carboxy-1-hydroxypropyl-ThPP + CO2  (inside)
   Genes: TGME49_244200

8. Isocitrate <=> cis-Aconitate + H2O, EC 4.2.1.3
   Isocitrate ⇌ H2O + cis-Aconitate  (inside)
   Genes: TGME49_226730

9. Citrate <=> cis-Aconitate + H2O, EC 4.2.1.3
   Citrate ⇌ H2O + cis-Aconitate  (inside)
   Genes: TGME49_226730

10. ATP + Succinate + CoA <=> ADP + Orthophosphate + Succinyl-CoA, EC 6.2.1.5
   ATP + Succinate + CoA ⇌ ADP + Orthophosphate + Succinyl-CoA  (inside)
   Genes: TGME49_309752 and SCSA

11. (S)-Malate <=> Fumarate + H2O, EC 4.2.1.2
   (S)-Malate ⇌ H2O + Fumarate  (inside)
   Genes: TGME49_267330

12. Pyruvate + Thiamin diphosphate <=> 2-(alpha-Hydroxyethyl)thiamine diphosphate + CO2, EC 4.1.1.1, 2.2.1.6, 1.2.4.1
   Thiamin diphosphate + Pyruvate ⇌ 2-(alpha-Hydroxyethyl)thiamine diphosphate + CO2  (inside)
   Genes: PDHE1A or PDHE1B

Subsystem: Citrate cycle (TCA cycle)